One subsystem of MAG1 (Sahak212/metabolic_models), a genome-scale metabolic model of an organism or community that the file does not name: 56 reactions and 4 genes.

- H2O + NADP + 2,5-Dioxopentanoate <=> 2 H+ + 2-Oxoglutarate + NADPH in the cytosol. 2,5-dioxopentanoate:NADP+ 5-oxidoreductase (EC 1.2.1.3, 1.1.1.70), encoded by gnl_Prokka_MAG1_2_1930225_1931640.
- H2O + NAD + Acetaldehyde => 2 H+ + NADH + Acetate in the cytosol. Acetaldehyde:NAD+ oxidoreductase (EC 1.2.1.3, 1.1.1.70), encoded by gnl_Prokka_MAG1_2_1930225_1931640.
- 2 H+ + NADH + beta-Alanine <=> H2O + NAD + 3-Aminopropanal in the cytosol. 3-aminopropanal:NAD+ oxidoreductase (EC 1.2.1.3, 1.1.1.70), encoded by gnl_Prokka_MAG1_2_1930225_1931640.
- ATP + CoA + Butyrate => H+ + AMP + PPi + Butyryl-CoA in the cytosol. Butanoate:CoA ligase (AMP-forming) (EC 6.2.1.2, 6.2.1.3), encoded by gnl_Prokka_MAG1_2_134126_135658 or gnl_Prokka_MAG1_2_452931_451399 or gnl_Prokka_MAG1_2_1581717_1583207.
- ATP + CoA + Palmitate => H+ + AMP + PPi + Palmitoyl-CoA in the cytosol. Palmitate:CoA ligase (AMP-forming) (EC 6.2.1.2, 6.2.1.3), encoded by gnl_Prokka_MAG1_2_134126_135658 or gnl_Prokka_MAG1_2_452931_451399 or gnl_Prokka_MAG1_2_1581717_1583207.
- H2O + NAD + D-Glyceraldehyde => 2 H+ + NADH + Glycerate in the cytosol. D-Glyceraldehyde:NAD+ oxidoreductase (EC 1.2.1.3, 1.1.1.70), encoded by gnl_Prokka_MAG1_2_1930225_1931640.
- H2O + NADP + 4-Aminobutanal => 2 H+ + NADPH + GABA in the cytosol. 4-Aminobutyraldehyde:NAD+ oxidoreductase (EC 1.2.1.3, 1.1.1.70), encoded by gnl_Prokka_MAG1_2_1930225_1931640.
- H2O + NAD + 4-Aminobutanal => 2 H+ + NADH + GABA in the cytosol. 4-aminobutanal:NAD+ 1-oxidoreductase (EC 1.2.1.3, 1.1.1.70), encoded by gnl_Prokka_MAG1_2_1930225_1931640.
- H2O + NAD + Indoleacetaldehyde <=> 2 H+ + NADH + Indoleacetate in the cytosol. Indole-3-acetaldehyde:NAD+ oxidoreductase (EC 1.2.1.3, 1.1.1.70), encoded by gnl_Prokka_MAG1_2_1930225_1931640.
- H2O + NAD + 2-Propyn-1-al <=> 2 H+ + NADH + Propynoate in the cytosol. 2-Propyn-1-al:NAD+ oxidoreductase (EC 1.2.1.3, 1.1.1.70), encoded by gnl_Prokka_MAG1_2_1930225_1931640.
- 2 H2O + NAD + Glucurone => 3 H+ + NADH + D-Glucarate in the cytosol. D-Glucuronolactone:NAD+ oxidoreductase (EC 1.2.1.3, 1.1.1.70), encoded by gnl_Prokka_MAG1_2_1930225_1931640.
- H2O + NAD + 4-Trimethylammoniobutanal <=> 2 H+ + NADH + gamma-butyrobetaine in the cytosol. 4-Trimethylammoniobutanal:NAD+ 1-oxidoreductase (EC 1.2.1.3, 1.1.1.70), encoded by gnl_Prokka_MAG1_2_1930225_1931640.
- H2O + NAD + Protocatechuatealdehyde <=> 2 H+ + NADH + Homoprotocatechuate in the cytosol. 3,4-Dihydroxyphenylacetaldehyde:NAD+ oxidoreductase (EC 1.2.1.3, 1.1.1.70), encoded by gnl_Prokka_MAG1_2_1930225_1931640.
- H2O + NAD + 3-Oxo-2-methylpropanoate <=> 2 H+ + NADH + Methylmalonate in the cytosol. (S)-Methylmalonate semialdehyde:NAD+ oxidoreductase (EC 1.2.1.3, 1.1.1.70), encoded by gnl_Prokka_MAG1_2_1930225_1931640.
- H2O + NAD + Imidazole acetaldehyde <=> 2 H+ + NADH + 4-Imidazoleacetate in the cytosol. Imidazole acetaldehyde:NAD+ oxidoreductase (EC 1.2.1.3, 1.1.1.70), encoded by gnl_Prokka_MAG1_2_1930225_1931640.
- H2O + NAD + 3alpha,7alpha-Dihydroxy-5beta-cholestan-26-al <=> 2 H+ + NADH + 3alpha,7alpha-Dihydroxy-5beta-cholestanate in the cytosol. 3alpha,7alpha-Dihydroxy-5beta-cholestan-26-al:NAD+ oxidoreductase (EC 1.2.1.3, 1.1.1.70), encoded by gnl_Prokka_MAG1_2_1930225_1931640.
- H2O + NAD + 3,4-Dihydroxymandelaldehyde <=> 2 H+ + NADH + Dihydroxymandelic acid in the cytosol. 3,4-Dihydroxymandelaldehyde:NAD+ oxidoreductase (EC 1.2.1.3, 1.1.1.70), encoded by gnl_Prokka_MAG1_2_1930225_1931640.
- H2O + NAD + 3-Methoxy-4-hydroxyphenylglycolaldehyde <=> 2 H+ + NADH + Vanillylmandelic acid in the cytosol. 3-Methoxy-4-hydroxyphenylglycolaldehyde:NAD+ oxidoreductase (EC 1.2.1.3, 1.1.1.70), encoded by gnl_Prokka_MAG1_2_1930225_1931640.
- H2O + NAD + 5-Hydroxyindoleacetaldehyde <=> 2 H+ + NADH + 5-Hydroxyindoleacetate in the cytosol. 5-Hydroxyindoleacetaldehyde:NAD+ oxidoreductase (EC 1.2.1.3, 1.1.1.70), encoded by gnl_Prokka_MAG1_2_1930225_1931640.
- H2O + NAD + N4-Acetylaminobutanal <=> 2 H+ + NADH + 4-Acetamidobutanoate in the cytosol. N4-Acetylaminobutanal:NAD+ oxidoreductase (EC 1.2.1.3, 1.1.1.70), encoded by gnl_Prokka_MAG1_2_1930225_1931640.
- H2O + NAD + 2-Chloroethanal <=> 2 H+ + NADH + Chloroacetic acid in the cytosol. Chloroacetaldehyde:NAD+ oxidoreductase (EC 1.2.1.3, 1.1.1.70), encoded by gnl_Prokka_MAG1_2_1930225_1931640.
- H2O + NAD + Perillaldehyde <=> 2 H+ + NADH + Perillic acid in the cytosol. Aldehyde:NAD+ oxidoreductase (EC 1.2.1.3, 1.1.1.70), encoded by gnl_Prokka_MAG1_2_1930225_1931640.
- ATP + CoA + fa1 => AMP + PPi + fa1coa in the cytosol. FACOAL140(ISO) (EC 6.2.1.2, 6.2.1.3), encoded by gnl_Prokka_MAG1_2_134126_135658 or gnl_Prokka_MAG1_2_452931_451399 or gnl_Prokka_MAG1_2_1581717_1583207.
- ATP + CoA + fa4 => AMP + PPi + fa4coa in the cytosol. FACOAL150(anteiso) (EC 6.2.1.2, 6.2.1.3), encoded by gnl_Prokka_MAG1_2_134126_135658 or gnl_Prokka_MAG1_2_452931_451399 or gnl_Prokka_MAG1_2_1581717_1583207.
- ATP + CoA + fa3 => AMP + PPi + fa3coa in the cytosol. FACOAL150(ISO) (EC 6.2.1.2, 6.2.1.3), encoded by gnl_Prokka_MAG1_2_134126_135658 or gnl_Prokka_MAG1_2_452931_451399 or gnl_Prokka_MAG1_2_1581717_1583207.
- ATP + CoA + fa6 => AMP + PPi + fa6coa in the cytosol. FACOAL160(ISO) (EC 6.2.1.2, 6.2.1.3), encoded by gnl_Prokka_MAG1_2_134126_135658 or gnl_Prokka_MAG1_2_452931_451399 or gnl_Prokka_MAG1_2_1581717_1583207.
- ATP + CoA + fa12 => AMP + PPi + fa12coa in the cytosol. FACOAL170(anteiso) (EC 6.2.1.2, 6.2.1.3), encoded by gnl_Prokka_MAG1_2_134126_135658 or gnl_Prokka_MAG1_2_452931_451399 or gnl_Prokka_MAG1_2_1581717_1583207.
- ATP + CoA + fa11 => AMP + PPi + fa11coa in the cytosol. FACOAL170(ISO) (EC 6.2.1.2, 6.2.1.3), encoded by gnl_Prokka_MAG1_2_134126_135658 or gnl_Prokka_MAG1_2_452931_451399 or gnl_Prokka_MAG1_2_1581717_1583207.
- ATP + CoA + Myristic acid => H+ + AMP + PPi + Myristoyl-CoA in the cytosol. acyl-coenzyme A ligase (EC 6.2.1.2, 6.2.1.3), encoded by gnl_Prokka_MAG1_2_134126_135658 or gnl_Prokka_MAG1_2_452931_451399 or gnl_Prokka_MAG1_2_1581717_1583207.
- ATP [cytosol] + CoA [cytosol] + H+ [extracellular space] + Decanoate [extracellular space] => 2 H+ [cytosol] + AMP [cytosol] + PPi [cytosol] + Decanoyl-CoA [cytosol]. fatty-acid-CoA ligase (decanoate transport via vectoral Co-A coupling) (EC 6.2.1.2, 6.2.1.3), encoded by gnl_Prokka_MAG1_2_134126_135658 or gnl_Prokka_MAG1_2_452931_451399 or gnl_Prokka_MAG1_2_1581717_1583207.
- ATP [cytosol] + CoA [cytosol] + H+ [extracellular space] + ddca [extracellular space] => 2 H+ [cytosol] + AMP [cytosol] + PPi [cytosol] + Lauroyl-CoA [cytosol]. fatty-acid-CoA ligase (dodecanoate transport via vectoral Co-A coupling) (EC 6.2.1.2, 6.2.1.3), encoded by gnl_Prokka_MAG1_2_134126_135658 or gnl_Prokka_MAG1_2_452931_451399 or gnl_Prokka_MAG1_2_1581717_1583207.
- ATP [cytosol] + CoA [cytosol] + H+ [extracellular space] + Myristic acid [extracellular space] => 2 H+ [cytosol] + AMP [cytosol] + PPi [cytosol] + Myristoyl-CoA [cytosol]. fatty-acid-CoA ligase (tetradecanoate transport via vectoral Co-A coupling) (EC 6.2.1.2, 6.2.1.3), encoded by gnl_Prokka_MAG1_2_134126_135658 or gnl_Prokka_MAG1_2_452931_451399 or gnl_Prokka_MAG1_2_1581717_1583207.
- ATP [cytosol] + CoA [cytosol] + H+ [extracellular space] + tetradecenoate [extracellular space] => H+ [cytosol] + AMP [cytosol] + PPi [cytosol] + Tetradecenoyl-CoA [cytosol]. fatty-acid-CoA ligase (tetradecenoate transport via vectoral Co-A coupling) (EC 6.2.1.2, 6.2.1.3), encoded by gnl_Prokka_MAG1_2_134126_135658 or gnl_Prokka_MAG1_2_452931_451399 or gnl_Prokka_MAG1_2_1581717_1583207.
- ATP [cytosol] + CoA [cytosol] + H+ [extracellular space] + Palmitate [extracellular space] => 2 H+ [cytosol] + AMP [cytosol] + PPi [cytosol] + Palmitoyl-CoA [cytosol]. fatty-acid-CoA ligase (hexadecanoate transport via vectoral Co-A coupling) (EC 6.2.1.2, 6.2.1.3), encoded by gnl_Prokka_MAG1_2_134126_135658 or gnl_Prokka_MAG1_2_452931_451399 or gnl_Prokka_MAG1_2_1581717_1583207.
- ATP [cytosol] + CoA [cytosol] + H+ [extracellular space] + hexadecenoate [extracellular space] => H+ [cytosol] + AMP [cytosol] + PPi [cytosol] + Hexadecenoyl-CoA [cytosol]. fatty-acid-CoA ligase (hexadecenoate transport via vectoral Co-A coupling) (EC 6.2.1.2, 6.2.1.3), encoded by gnl_Prokka_MAG1_2_134126_135658 or gnl_Prokka_MAG1_2_452931_451399 or gnl_Prokka_MAG1_2_1581717_1583207.
- ATP [cytosol] + CoA [cytosol] + H+ [extracellular space] + ocdca [extracellular space] => 2 H+ [cytosol] + AMP [cytosol] + PPi [cytosol] + strcoa [cytosol]. fatty-acid-CoA ligase (octadecanoate transport via vectoral Co-A coupling) (EC 6.2.1.2, 6.2.1.3), encoded by gnl_Prokka_MAG1_2_134126_135658 or gnl_Prokka_MAG1_2_452931_451399 or gnl_Prokka_MAG1_2_1581717_1583207.
- ATP [cytosol] + CoA [cytosol] + H+ [extracellular space] + octadecenoate [extracellular space] => H+ [cytosol] + AMP [cytosol] + PPi [cytosol] + Octadecenoyl-CoA [cytosol]. fatty-acid-CoA ligase (octadecenoate transport via vectoral Co-A coupling) (EC 6.2.1.2, 6.2.1.3), encoded by gnl_Prokka_MAG1_2_134126_135658 or gnl_Prokka_MAG1_2_452931_451399 or gnl_Prokka_MAG1_2_1581717_1583207.
- ATP [cytosol] + CoA [cytosol] + H+ [extracellular space] + Hexanoate [extracellular space] => 2 H+ [cytosol] + AMP [cytosol] + PPi [cytosol] + Hexanoyl-CoA [cytosol]. fatty-acid-CoA ligase (hexanoate transport via vectoral Co-A coupling) (EC 6.2.1.2, 6.2.1.3), encoded by gnl_Prokka_MAG1_2_134126_135658 or gnl_Prokka_MAG1_2_452931_451399 or gnl_Prokka_MAG1_2_1581717_1583207.
- ATP [cytosol] + CoA [cytosol] + H+ [extracellular space] + octanoate [extracellular space] => 2 H+ [cytosol] + AMP [cytosol] + PPi [cytosol] + Octanoyl-CoA [cytosol]. fatty-acid-CoA ligase (octanoate transport via vectoral Co-A coupling) (EC 6.2.1.2, 6.2.1.3), encoded by gnl_Prokka_MAG1_2_134126_135658 or gnl_Prokka_MAG1_2_452931_451399 or gnl_Prokka_MAG1_2_1581717_1583207.
- ATP + CoA + octadecynoate => AMP + PPi + Octadecynoyl-CoA in the cytosol. fatty-acid--CoA ligase (octadecynoate) (EC 6.2.1.2, 6.2.1.3), encoded by gnl_Prokka_MAG1_2_134126_135658 or gnl_Prokka_MAG1_2_452931_451399 or gnl_Prokka_MAG1_2_1581717_1583207.
- ATP + CoA + ocdca => H+ + AMP + PPi + strcoa in the cytosol. acyl-coenzyme A ligase (EC 6.2.1.2, 6.2.1.3), encoded by gnl_Prokka_MAG1_2_134126_135658 or gnl_Prokka_MAG1_2_452931_451399 or gnl_Prokka_MAG1_2_1581717_1583207.
- ATP + CoA + ddca => H+ + AMP + PPi + Lauroyl-CoA in the cytosol. acyl-coenzyme A ligase (EC 6.2.1.2, 6.2.1.3), encoded by gnl_Prokka_MAG1_2_134126_135658 or gnl_Prokka_MAG1_2_452931_451399 or gnl_Prokka_MAG1_2_1581717_1583207.
- ATP + CoA + Decanoate => H+ + AMP + PPi + Decanoyl-CoA in the cytosol. fatty-acid--CoA ligase (decanoate), peroxisomal (EC 6.2.1.2, 6.2.1.3), encoded by gnl_Prokka_MAG1_2_134126_135658 or gnl_Prokka_MAG1_2_452931_451399 or gnl_Prokka_MAG1_2_1581717_1583207.
- H2O + NAD + octanal <=> 2 H+ + NADH + octanoate in the cytosol. 1-octanal dehydrogenase (NAD+) (EC 1.2.1.3, 1.1.1.70), encoded by gnl_Prokka_MAG1_2_1930225_1931640.
- ATP + CoA + octanoate => H+ + AMP + PPi + Octanoyl-CoA in the cytosol. octanoyl-CoA ligase (EC 6.2.1.2, 6.2.1.3), encoded by gnl_Prokka_MAG1_2_134126_135658 or gnl_Prokka_MAG1_2_452931_451399 or gnl_Prokka_MAG1_2_1581717_1583207.
- H2O + NAD + 1-Octanal <=> 2 H+ + NADH + octanoate in the cytosol. fatty aldehyde dehydrogenase (EC 1.2.1.3, 1.1.1.70), encoded by gnl_Prokka_MAG1_2_1930225_1931640.
- ATP + CoA + Fatty acid (Iso-C16:1) <=> H+ + AMP + PPi + Iso-C16:1 CoA in the cytosol. fatty-acid--CoA ligase (Iso-C16:1) (EC 6.2.1.2, 6.2.1.3), encoded by gnl_Prokka_MAG1_2_134126_135658 or gnl_Prokka_MAG1_2_452931_451399 or gnl_Prokka_MAG1_2_1581717_1583207.
- ATP + CoA + Fatty acid (Anteiso-C17:1) <=> H+ + AMP + PPi + Anteiso-C17:1 CoA in the cytosol. fatty-acid--CoA ligase (anteiso-C17:1) (EC 6.2.1.2, 6.2.1.3), encoded by gnl_Prokka_MAG1_2_134126_135658 or gnl_Prokka_MAG1_2_452931_451399 or gnl_Prokka_MAG1_2_1581717_1583207.
- ATP + CoA + Fatty acid (Iso-C17:1) <=> H+ + AMP + PPi + Iso-C17:1 CoA in the cytosol. fatty-acid--CoA ligase (Iso-C17:1) (EC 6.2.1.2, 6.2.1.3), encoded by gnl_Prokka_MAG1_2_134126_135658 or gnl_Prokka_MAG1_2_452931_451399 or gnl_Prokka_MAG1_2_1581717_1583207.
- ATP + CoA + fa1 => AMP + PPi + Iso-C14:0 CoA in the cytosol. fatty-acid--CoA ligase (Iso-C14:0) (EC 6.2.1.2, 6.2.1.3), encoded by gnl_Prokka_MAG1_2_134126_135658 or gnl_Prokka_MAG1_2_452931_451399 or gnl_Prokka_MAG1_2_1581717_1583207.
- ATP + CoA + fa4 => AMP + PPi + Anteiso-C15:0 CoA in the cytosol. fatty-acid--CoA ligase (anteiso-C15:0) (EC 6.2.1.2, 6.2.1.3), encoded by gnl_Prokka_MAG1_2_134126_135658 or gnl_Prokka_MAG1_2_452931_451399 or gnl_Prokka_MAG1_2_1581717_1583207.
- ATP + CoA + fa3 => AMP + PPi + Iso-C15:0 CoA in the cytosol. fatty-acid--CoA ligase (Iso-C15:0) (EC 6.2.1.2, 6.2.1.3), encoded by gnl_Prokka_MAG1_2_134126_135658 or gnl_Prokka_MAG1_2_452931_451399 or gnl_Prokka_MAG1_2_1581717_1583207.
- ATP + CoA + fa6 => AMP + PPi + Iso-C16:0 CoA in the cytosol. fatty-acid--CoA ligase (Iso-C16:0) (EC 6.2.1.2, 6.2.1.3), encoded by gnl_Prokka_MAG1_2_134126_135658 or gnl_Prokka_MAG1_2_452931_451399 or gnl_Prokka_MAG1_2_1581717_1583207.
- ATP + CoA + fa11 => AMP + PPi + Iso-C17:0 CoA in the cytosol. fatty-acid--CoA ligase (Iso-C17:0) (EC 6.2.1.2, 6.2.1.3), encoded by gnl_Prokka_MAG1_2_134126_135658 or gnl_Prokka_MAG1_2_452931_451399 or gnl_Prokka_MAG1_2_1581717_1583207.
- ATP + CoA + Oleate => H+ + AMP + PPi + cis-octadec-9-enoyl-coa in the cytosol. acyl coa transferase (c18:1(c9)) (EC 6.2.1.2, 6.2.1.3), encoded by gnl_Prokka_MAG1_2_134126_135658 or gnl_Prokka_MAG1_2_452931_451399 or gnl_Prokka_MAG1_2_1581717_1583207.
- H2O + NAD + 3-Butyn-1-al <=> 2 H+ + NADH + 3-Butynoate in the cytosol. 3-Butyn-1-al:NAD+ oxidoreductase (EC 1.2.1.3, 1.1.1.70), encoded by gnl_Prokka_MAG1_2_1930225_1931640.

Genes: gnl_Prokka_MAG1_2_1930225_1931640, gnl_Prokka_MAG1_2_134126_135658, gnl_Prokka_MAG1_2_452931_451399, gnl_Prokka_MAG1_2_1581717_1583207

Subsystem: phytol degradation